# Sulfur relay system - Pyrococcus sp. NA2
KEGG pathway pyn04122
Organism: Pyrococcus sp. NA2 (Prokaryotes > Archaea > Methanobacteriota > Pyrococcus)
Derived from the reference map by orthology, which does not show that the pathway is active here.
Class: Genetic Information Processing > Folding, sorting and degradation

[Interactions and regulation (reference wiring, genes placed by orthology)]
PNA2_1240 [moaD]/PNA2_1542 [moaD]/PNA2_0181 [moaD] binds PNA2_0579 [moeB]/PNA2_1595 [moeB].
PNA2_1240 [moaD]/PNA2_1542 [moaD]/PNA2_0181 [moaD] activates PNA2_0704 [MOCS2B].

[Genes]
PNA2_0704: molybdopterinconverting factor, subunit [K03635; EC 2.8.1.12]
PNA2_0645: molybdenum cofactor biosynthesis protein A [K03639; EC 4.1.99.22]
PNA2_1240: molybdopterin converting factor, subunit 1 [K03636]
PNA2_1542: molybdopterin converting factor related, subunit 1 [K03636]
PNA2_0181: hypothetical protein [K03636]
PNA2_0579: hypothetical protein [K21029; EC 2.7.7.80]
PNA2_1595: moeb [K21029; EC 2.7.7.80]
PNA2_0409: putative molybdenum cofactor biosynthesis protein C [K03637; EC 4.6.1.17]
PNA2_1150: molybdenum cofactor biosynthesis protein [K03638; EC 2.7.7.75]
PNA2_0391: hypothetical protein [K03151; EC 2.8.1.4]
PNA2_1594: Putative thiamine biosynthesis protein THII [K03151; EC 2.8.1.4]
PNA2_1890: thiamine biosynthesis protein ThiI [K03151; EC 2.8.1.4]
PNA2_1800: sulfur carrier protein ThiS [K03154]
PNA2_0076: hypothetical protein [K21140; EC 3.13.1.6]
